One subsystem of AGORA2 Moraxella catarrhalis CO72, a genome-scale metabolic model of Moraxella catarrhalis CO72, version 2.01: 131 reactions and 15 genes.
Reactions are grouped by the subsystem they have in other AGORA2 strains.

reaction | equation | compartment | EC | gene rule | PMID
2-methylpropionyl-ACPmalonyl-[acyl-carrier-protein] C-acyltransferase (decarboxylating) | 2-methylpropionyl-ACP,isobutyryl-ACP + H+ + Malonyl-[acyl-carrier protein] → 4-methyl-3-oxo-pentanoyl-ACP + acyl carrier protein + CO2 | cytoplasm | 2.3.1.41 | E9W_RS01645 and E9W_RS07355 | -
4-methyl-3-oxo-pentanoyl-ACPNADP+ oxidoreductase | 4-methyl-3-oxo-pentanoyl-ACP + H+ + NADPH ⇌ 4-methyl-3-hydroxy-pentanoyl-ACP + NADP+ | cytoplasm | 1.1.1.100 | E9W_RS00770 or E9W_RS03885 | -
3-methylbutanoyl-ACPmalonyl-[acyl-carrier-protein] C-acyltransferase (decarboxylating) | 3-methylbutanoyl-ACP,isovaleryl-ACP + H+ + Malonyl-[acyl-carrier protein] → 5-methyl-3-oxo-hexanoyl-ACP + acyl carrier protein + CO2 | cytoplasm | 2.3.1.41 | E9W_RS07355 and E9W_RS01645 | -
5-methyl-3-oxo-hexanoyl-ACPNADP+ oxidoreductase | 5-methyl-3-oxo-hexanoyl-ACP + H+ + NADPH ⇌ 5-methyl-3-hydroxy-hexanoyl-ACP + NADP+ | cytoplasm | 1.1.1.100 | E9W_RS00770 or E9W_RS03885 | -
5-methyl-3-hydroxy-hexanoyl-ACP hydro-lyase | 5-methyl-3-hydroxy-hexanoyl-ACP → 5-methyl-trans-hex-2-enoyl-ACP + H2O | cytoplasm | 4.2.1.59 | - | -
5-methyl-trans-hex-2-enoyl-ACPNAD+ oxidoreductase (A-specific) | 5-methyl-trans-hex-2-enoyl-ACP + H+ + NADH → 5-methyl-hexanoyl-ACP + NAD+ | cytoplasm | 1.3.1.9 | E9W_RS02580 | -
5-methyl-hexanoyl-ACPmalonyl-[acyl-carrier-protein] C-acyltransferase (decarboxylating) | 5-methyl-hexanoyl-ACP + H+ + Malonyl-[acyl-carrier protein] → 7-methyl-3-oxo-octanoyl-ACP + acyl carrier protein + CO2 | cytoplasm | 2.3.1.41 | E9W_RS01645 and E9W_RS07355 | -
7-methyl-3-oxo-octanoyl-ACPNADP+ oxidoreductase | 7-methyl-3-oxo-octanoyl-ACP + H+ + NADPH ⇌ 7-methyl-3-hydroxy-octanoyl-ACP + NADP+ | cytoplasm | 1.1.1.100 | E9W_RS03885 or E9W_RS00770 | -
7-methyl-3-hydroxy-octanoyl-ACP hydro-lyase | 7-methyl-3-hydroxy-octanoyl-ACP → 7-methyl-trans-oct-2-enoyl-ACP + H2O | cytoplasm | 4.2.1.59 | - | -
7-methyl-trans-oct-2-enoyl-ACPNAD+ oxidoreductase (A-specific) | 7-methyl-trans-oct-2-enoyl-ACP + H+ + NADH → 7-methyl-octanoyl-ACP + NAD+ | cytoplasm | 1.3.1.9 | E9W_RS02580 | -
7-methyl-octanoyl-ACPmalonyl-[acyl-carrier-protein] C-acyltransferase (decarboxylating) | 7-methyl-octanoyl-ACP + H+ + Malonyl-[acyl-carrier protein] → 9-methyl-3-oxo-decanoyl-ACP + acyl carrier protein + CO2 | cytoplasm | 2.3.1.41 | E9W_RS07355 and E9W_RS01645 | -
9-methyl-3-oxo-decanoyl-ACPNADP+ oxidoreductase | 9-methyl-3-oxo-decanoyl-ACP + H+ + NADPH ⇌ 9-methyl-3-hydroxy-decanoyl-ACP + NADP+ | cytoplasm | 1.1.1.100 | E9W_RS00770 or E9W_RS03885 | -
9-methyl-3-hydroxy-decanoyl-ACP hydro-lyase | 9-methyl-3-hydroxy-decanoyl-ACP → 9-methyl-trans-dec-2-enoyl-ACP + H2O | cytoplasm | 4.2.1.59 | - | -
9-methyl-trans-dec-2-enoyl-ACPNAD+ oxidoreductase (A-specific) | 9-methyl-trans-dec-2-enoyl-ACP + H+ + NADH → 9-methyl-decanoyl-ACP + NAD+ | cytoplasm | 1.3.1.9 | E9W_RS02580 | -
9-methyl-decanoyl-ACPmalonyl-[acyl-carrier-protein] C-acyltransferase (decarboxylating) | 9-methyl-decanoyl-ACP + H+ + Malonyl-[acyl-carrier protein] → 11-methyl-3-oxo-dodecanoyl-ACP + acyl carrier protein + CO2 | cytoplasm | 2.3.1.41 | E9W_RS07355 and E9W_RS01645 | -
11-methyl-3-oxo-dodecanoyl-ACPNADP+ oxidoreductase | 11-methyl-3-oxo-dodecanoyl-ACP + H+ + NADPH ⇌ 11-methyl-3-hydroxy-dodecanoyl-ACP + NADP+ | cytoplasm | 1.1.1.100 | E9W_RS00770 or E9W_RS03885 | -
11-methyl-3-hydroxy-dodecanoyl-ACP hydro-lyase | 11-methyl-3-hydroxy-dodecanoyl-ACP → 11-methyl-trans-dodec-2-enoyl-ACP + H2O | cytoplasm | 4.2.1.59 | - | -
11-methyl-trans-dodec-2-enoyl-ACPNAD+ oxidoreductase (A-specific) | 11-methyl-trans-dodec-2-enoyl-ACP + H+ + NADH → 11-methyl-dodecanoyl-ACP + NAD+ | cytoplasm | 1.3.1.9 | E9W_RS02580 | -
11-methyl-dodecanoyl-ACPmalonyl-[acyl-carrier-protein] C-acyltransferase (decarboxylating) | 11-methyl-dodecanoyl-ACP + H+ + Malonyl-[acyl-carrier protein] → 13-methyl-3-oxo-tetra-decanoyl-ACP + acyl carrier protein + CO2 | cytoplasm | 2.3.1.41 | E9W_RS07355 and E9W_RS01645 | -
13-methyl-3-oxo-tetra-decanoyl-ACPNADP+ oxidoreductase | 13-methyl-3-oxo-tetra-decanoyl-ACP + H+ + NADPH ⇌ 13-methyl-3-hydroxy-tetra-decanoyl-ACP + NADP+ | cytoplasm | 1.1.1.100 | E9W_RS03885 or E9W_RS00770 | -
13-methyl-3-hydroxy-tetra-decanoyl-ACP hydro-lyase | 13-methyl-3-hydroxy-tetra-decanoyl-ACP → 13-methyl-trans-tetra-dec-2-enoyl-ACP + H2O | cytoplasm | 4.2.1.59 | - | -
13-methyl-trans-tetra-dec-2-enoyl-ACPNAD+ oxidoreductase (A-specific) | 13-methyl-trans-tetra-dec-2-enoyl-ACP + H+ + NADH → 13-methyl-tetra-decanoyl-ACP + NAD+ | cytoplasm | 1.3.1.9 | E9W_RS02580 | -
13-methyl-tetra-decanoyl-ACPmalonyl-[acyl-carrier-protein] C-acyltransferase (decarboxylating) | 13-methyl-tetra-decanoyl-ACP + H+ + Malonyl-[acyl-carrier protein] → 15-methyl-3-oxo-hexa-decanoyl-ACP + acyl carrier protein + CO2 | cytoplasm | 2.3.1.41 | E9W_RS01645 and E9W_RS07355 | -
15-methyl-3-oxo-hexa-decanoyl-ACPNADP+ oxidoreductase | 15-methyl-3-oxo-hexa-decanoyl-ACP + H+ + NADPH ⇌ 15-methyl-3-hydroxy-hexa-decanoyl-ACP + NADP+ | cytoplasm | 1.1.1.100 | E9W_RS03885 or E9W_RS00770 | -
15-methyl-3-hydroxy-hexa-decanoyl-ACP hydro-lyase | 15-methyl-3-hydroxy-hexa-decanoyl-ACP → 15-methyl-trans-hexa-dec-2-enoyl-ACP + H2O | cytoplasm | 4.2.1.59 | - | -
15-methyl-trans-hexa-dec-2-enoyl-ACPNAD+ oxidoreductase (A-specific) | 15-methyl-trans-hexa-dec-2-enoyl-ACP + H+ + NADH → 15-methyl-hexa-decanoyl-ACP + NAD+ | cytoplasm | 1.3.1.9 | E9W_RS02580 | -
4-methyl-3-oxo-hexanoyl-ACPmalonyl-[acyl-carrier-protein] C-acyltransferase (decarboxylating) | 2-methylbutanoyl-ACP,2-methylbutyryl-ACP + H+ + Malonyl-[acyl-carrier protein] → 4-methyl-3-oxo-hexanoyl-ACP + acyl carrier protein + CO2 | cytoplasm | 2.3.1.41 | E9W_RS07355 and E9W_RS01645 | -
4-methyl-3-oxo-hexanoyl-ACPNADP+ oxidoreductase | 4-methyl-3-oxo-hexanoyl-ACP + H+ + NADPH ⇌ 4-methyl-3-hydroxy-hexanoyl-ACP + NADP+ | cytoplasm | 1.1.1.100 | E9W_RS03885 or E9W_RS00770 | -
4-methyl-3-hydroxy-hexanoyl-ACP hydro-lyase | 4-methyl-3-hydroxy-hexanoyl-ACP → 4-methyl-trans-hex-2-enoyl-ACP + H2O | cytoplasm | 4.2.1.59 | - | -
4-methyl-trans-hex-2-enoyl-ACPNAD+ oxidoreductase (A-specific) | 4-methyl-trans-hex-2-enoyl-ACP + H+ + NADH → 4-methyl-hexanoyl-ACP + NAD+ | cytoplasm | 1.3.1.9 | E9W_RS02580 | -
4-methyl-hexanoyl-ACPmalonyl-[acyl-carrier-protein] C-acyltransferase (decarboxylating) | 4-methyl-hexanoyl-ACP + H+ + Malonyl-[acyl-carrier protein] → 6-methyl-3-oxo-octanoyl-ACP + acyl carrier protein + CO2 | cytoplasm | 2.3.1.41 | E9W_RS01645 and E9W_RS07355 | -
6-methyl-3-oxo-octanoyl-ACPNADP+ oxidoreductase | 6-methyl-3-oxo-octanoyl-ACP + H+ + NADPH ⇌ 6-methyl-3-hydroxy-octanoyl-ACP + NADP+ | cytoplasm | 1.1.1.100 | E9W_RS00770 or E9W_RS03885 | -
6-methyl-3-hydroxy-octanoyl-ACP hydro-lyase | 6-methyl-3-hydroxy-octanoyl-ACP → 6-methyl-trans-oct-2-enoyl-ACP + H2O | cytoplasm | 4.2.1.59 | - | -
6-methyl-trans-oct-2-enoyl-ACPNAD+ oxidoreductase (A-specific) | 6-methyl-trans-oct-2-enoyl-ACP + H+ + NADH → 6-methyl-octanoyl-ACP + NAD+ | cytoplasm | 1.3.1.9 | E9W_RS02580 | -
6-methyl-octanoyl-ACPmalonyl-[acyl-carrier-protein] C-acyltransferase (decarboxylating) | 6-methyl-octanoyl-ACP + H+ + Malonyl-[acyl-carrier protein] → 8-methyl-3-oxo-decanoyl-ACP + acyl carrier protein + CO2 | cytoplasm | 2.3.1.41 | E9W_RS07355 and E9W_RS01645 | -
8-methyl-3-oxo-decanoyl-ACPNADP+ oxidoreductase | 8-methyl-3-oxo-decanoyl-ACP + H+ + NADPH ⇌ 8-methyl-3-hydroxy-decanoyl-ACP + NADP+ | cytoplasm | 1.1.1.100 | E9W_RS03885 or E9W_RS00770 | -
8-methyl-3-hydroxy-decanoyl-ACP hydro-lyase | 8-methyl-3-hydroxy-decanoyl-ACP → 8-methyl-trans-dec-2-enoyl-ACP + H2O | cytoplasm | 4.2.1.59 | - | -
8-methyl-trans-dec-2-enoyl-ACPNAD+ oxidoreductase (A-specific) | 8-methyl-trans-dec-2-enoyl-ACP + H+ + NADH → 8-methyl-decanoyl-ACP + NAD+ | cytoplasm | 1.3.1.9 | E9W_RS02580 | -
8-methyl-decanoyl-ACPmalonyl-[acyl-carrier-protein] C-acyltransferase (decarboxylating) | 8-methyl-decanoyl-ACP + H+ + Malonyl-[acyl-carrier protein] → 10-methyl-3-oxo-dodecanoyl-ACP + acyl carrier protein + CO2 | cytoplasm | 2.3.1.41 | E9W_RS01645 and E9W_RS07355 | -
10-methyl-3-oxo-dodecanoyl-ACPNADP+ oxidoreductase | 10-methyl-3-oxo-dodecanoyl-ACP + H+ + NADPH ⇌ 10-methyl-3-hydroxy-dodecanoyl-ACP + NADP+ | cytoplasm | 1.1.1.100 | E9W_RS00770 or E9W_RS03885 | -
10-methyl-3-hydroxy-dodecanoyl-ACP hydro-lyase | 10-methyl-3-hydroxy-dodecanoyl-ACP → 10-methyl-trans-dodec-2-enoyl-ACP + H2O | cytoplasm | 4.2.1.59 | - | -
10-methyl-trans-dodec-2-enoyl-ACPNAD+ oxidoreductase (A-specific) | 10-methyl-trans-dodec-2-enoyl-ACP + H+ + NADH → 10-methyl-dodecanoyl-ACP + NAD+ | cytoplasm | 1.3.1.9 | E9W_RS02580 | -
10-methyl-dodecanoyl-ACPmalonyl-[acyl-carrier-protein] C-acyltransferase (decarboxylating) | 10-methyl-dodecanoyl-ACP + H+ + Malonyl-[acyl-carrier protein] → 12-methyl-3-oxo-tetra-decanoyl-ACP + acyl carrier protein + CO2 | cytoplasm | 2.3.1.41 | E9W_RS07355 and E9W_RS01645 | -
12-methyl-3-oxo-tetra-decanoyl-ACPNADP+ oxidoreductase | 12-methyl-3-oxo-tetra-decanoyl-ACP + H+ + NADPH ⇌ 12-methyl-3-hydroxy-tetra-decanoyl-ACP + NADP+ | cytoplasm | 1.1.1.100 | E9W_RS03885 or E9W_RS00770 | -
12-methyl-3-hydroxy-tetra-decanoyl-ACP hydro-lyase | 12-methyl-3-hydroxy-tetra-decanoyl-ACP → 12-methyl-trans-tetra-dec-2-enoyl-ACP + H2O | cytoplasm | 4.2.1.59 | - | -
12-methyl-trans-tetra-dec-2-enoyl-ACPNAD+ oxidoreductase (A-specific) | 12-methyl-trans-tetra-dec-2-enoyl-ACP + H+ + NADH → 12-methyl-tetra-decanoyl-ACP + NAD+ | cytoplasm | 1.3.1.9 | E9W_RS02580 | -
12-methyl-tetra-decanoyl-ACPmalonyl-[acyl-carrier-protein] C-acyltransferase (decarboxylating) | 12-methyl-tetra-decanoyl-ACP + H+ + Malonyl-[acyl-carrier protein] → 14-methyl-3-oxo-hexa-decanoyl-ACP + acyl carrier protein + CO2 | cytoplasm | 2.3.1.41 | E9W_RS01645 and E9W_RS07355 | -
14-methyl-3-oxo-hexa-decanoyl-ACPNADP+ oxidoreductase | 14-methyl-3-oxo-hexa-decanoyl-ACP + H+ + NADPH ⇌ 14-methyl-3-hydroxy-hexa-decanoyl-ACP + NADP+ | cytoplasm | 1.1.1.100 | E9W_RS00770 or E9W_RS03885 | -
14-methyl-3-hydroxy-hexa-decanoyl-ACP hydro-lyase | 14-methyl-3-hydroxy-hexa-decanoyl-ACP → 14-methyl-trans-hexa-dec-2-enoyl-ACP + H2O | cytoplasm | 4.2.1.59 | - | -
14-methyl-trans-hexa-dec-2-enoyl-ACPNAD+ oxidoreductase (A-specific) | 14-methyl-trans-hexa-dec-2-enoyl-ACP + H+ + NADH → 14-methyl-hexa-decanoyl-ACP + NAD+ | cytoplasm | 1.3.1.9 | E9W_RS02580 | -
10-methyl-trans-undec-2-enoyl-ACPNAD+ oxidoreductase (A-specific) | 10-methyl-trans-undec-2-enoyl-ACP + H+ + NADH → 10-methyl-undecanoyl-ACP + NAD+ | cytoplasm | 1.3.1.9 | E9W_RS02580 | -
10-methyl-undecanoyl-ACPmalonyl-[acyl-carrier-protein] C-acyltransferase (decarboxylating) | 10-methyl-undecanoyl-ACP + H+ + Malonyl-[acyl-carrier protein] → 12-methyl-3-oxo-tridecanoyl-ACP + acyl carrier protein + CO2 | cytoplasm | 2.3.1.41 | E9W_RS07355 and E9W_RS01645 | -
12-methyl-3-oxo-tridecanoyl-ACPNADP+ oxidoreductase | 12-methyl-3-oxo-tridecanoyl-ACP + H+ + NADPH ⇌ 12-methyl-3-hydroxy-tridecanoyl-ACP + NADP+ | cytoplasm | 1.1.1.100 | E9W_RS03885 or E9W_RS00770 | -
12-methyl-trans-tridec-2-enoyl-ACPNAD+ oxidoreductase (A-specific) | 12-methyl-trans-tridec-2-enoyl-ACP + H+ + NADH → 12-methyl-tridecanoyl-ACP + NAD+ | cytoplasm | 1.3.1.9 | E9W_RS02580 | -
12-methyl-tridecanoyl-ACPmalonyl-[acyl-carrier-protein] C-acyltransferase (decarboxylating) | 12-methyl-tridecanoyl-ACP + H+ + Malonyl-[acyl-carrier protein] → 14-methyl-3-oxo-pentadecanoyl-ACP + acyl carrier protein + CO2 | cytoplasm | 2.3.1.41 | E9W_RS01645 and E9W_RS07355 | -
14-methyl-3-oxo-pentadecanoyl-ACPNADP+ oxidoreductase | 14-methyl-3-oxo-pentadecanoyl-ACP + H+ + NADPH ⇌ 14-methyl-3-hydroxy-pentadecanoyl-ACP + NADP+ | cytoplasm | 1.1.1.100 | E9W_RS00770 or E9W_RS03885 | -
14-methyl-trans-pentadec-2-enoyl-ACPNAD+ oxidoreductase (A-specific) | 14-methyl-trans-pentadec-2-enoyl-ACP + H+ + NADH → 14-methyl-pentadecanoyl-ACP + NAD+ | cytoplasm | 1.3.1.9 | E9W_RS02580 | -
4-methyl-trans-pent-2-enoyl-ACPNAD+ oxidoreductase (A-specific) | 4-methyl-trans-pent-2-enoyl-ACP + H+ + NADH → 4-methyl-pentanoyl-ACP + NAD+ | cytoplasm | 1.3.1.9 | E9W_RS02580 | -
4-methyl-pentanoyl-ACPmalonyl-[acyl-carrier-protein] C-acyltransferase (decarboxylating) | 4-methyl-pentanoyl-ACP + H+ + Malonyl-[acyl-carrier protein] → 6-methyl-3-oxo-heptanoyl-ACP + acyl carrier protein + CO2 | cytoplasm | 2.3.1.41 | E9W_RS01645 and E9W_RS07355 | -
6-methyl-3-oxo-heptanoyl-ACPNADP+ oxidoreductase | 6-methyl-3-oxo-heptanoyl-ACP + H+ + NADPH ⇌ 6-methyl-3-hydroxy-heptanoyl-ACP + NADP+ | cytoplasm | 1.1.1.100 | E9W_RS00770 or E9W_RS03885 | -
6-methyl-trans-hept-2-enoyl-ACPNAD+ oxidoreductase (A-specific) | 6-methyl-trans-hept-2-enoyl-ACP + H+ + NADH → 6-methyl-heptanoyl-ACP + NAD+ | cytoplasm | 1.3.1.9 | E9W_RS02580 | -
6-methyl-heptanoyl-ACPmalonyl-[acyl-carrier-protein] C-acyltransferase (decarboxylating) | 6-methyl-heptanoyl-ACP + H+ + Malonyl-[acyl-carrier protein] → 8-methyl-3-oxo-nonanoyl-ACP + acyl carrier protein + CO2 | cytoplasm | 2.3.1.41 | E9W_RS01645 and E9W_RS07355 | -
8-methyl-3-oxo-nonanoyl-ACPNADP+ oxidoreductase | 8-methyl-3-oxo-nonanoyl-ACP + H+ + NADPH ⇌ 8-methyl-3-hydroxy-nonanoyl-ACP + NADP+ | cytoplasm | 1.1.1.100 | E9W_RS00770 or E9W_RS03885 | -
8-methyl-trans-non-2-enoyl-ACPNAD+ oxidoreductase (A-specific) | 8-methyl-trans-non-2-enoyl-ACP + H+ + NADH → 8-methyl-nonanoyl-ACP + NAD+ | cytoplasm | 1.3.1.9 | E9W_RS02580 | -
8-methyl-nonanoyl-ACPmalonyl-[acyl-carrier-protein] C-acyltransferase (decarboxylating) | 8-methyl-nonanoyl-ACP + H+ + Malonyl-[acyl-carrier protein] → 10-methyl-3-oxo-undecanoyl-ACP + acyl carrier protein + CO2 | cytoplasm | 2.3.1.41 | E9W_RS07355 and E9W_RS01645 | -
10-methyl-3-oxo-undecanoyl-ACPNADP+ oxidoreductase | 10-methyl-3-oxo-undecanoyl-ACP + H+ + NADPH ⇌ 10-methyl-3-hydroxy-undecanoyl-ACP + NADP+ | cytoplasm | 1.1.1.100 | E9W_RS00770 or E9W_RS03885 | -
3-hydroxyacyl-CoA dehydratase (3-hydroxyisobutyryl-CoA) | 2-Methylprop-2-enoyl-CoA + H2O → (S)-3-Hydroxyisobutyryl-CoA | cytoplasm | 4.2.1.17 | E9W_RS09200 or WP_003666668.1 or E9W_RS00165 | -
2-Methylprop-2-enoyl-CoA (2-Methylbut-2-enoyl-CoA) | 2-methylcrotonoyl-CoA(4-) + H2O ⇌ (2S,3S)-3-hydroxy-2-methylbutanoyl-CoA(4-) | cytoplasm | 4.2.1.17 | E9W_RS09200 or WP_003666668.1 or E9W_RS00165 | -
3-hydroxyacyl-CoA dehydrogenase (2-Methylacetoacetyl-CoA) | (2S,3S)-3-hydroxy-2-methylbutanoyl-CoA(4-) + NAD+ ⇌ 2-methylacetoacetyl-CoA(4-) + H+ + NADH | cytoplasm | 1.1.1.35 | (E9W_RS00165 and unknown gene) or E9W_RS00165 | -
Fatty-Acid- Coenzyme A Ligase (Tetradecanoate) | ATP + CoA + tetradecanoate (n-C14:0) → AMP + Diphosphate + Tetradecanoyl-CoA (n-C14:0CoA) | cytoplasm | 6.2.1.3 | WP_003657607.1 or E9W_RS08770 or WP_003672729.1 or E9W_RS08765 | -
C160 Fatty Acid Activation | ATP + CoA + Hexadecanoate (n-C16:0) → AMP + Palmitoyl-CoA (n-C16:0CoA) + Diphosphate | cytoplasm | 6.2.1.3 | E9W_RS08765 or WP_003657607.1 or E9W_RS08770 or WP_003672729.1 | -
Fatty-Acid- Coenzyme A Ligase (Hexadecenoate) | ATP + CoA + Hexadecenoate (n-C16:1) ⇌ AMP + Hexadecenoyl-CoA (n-C16:1CoA) + Diphosphate | cytoplasm | - | WP_003672729.1 or E9W_RS08770 or WP_003657607.1 or E9W_RS08765 | -
C180 Fatty Acid Activation | ATP + CoA + octadecanoate (n-C18:0) → AMP + Diphosphate + Stearoyl-CoA (n-C18:0CoA) | cytoplasm | 6.2.1.3 | E9W_RS08765 or WP_003657607.1 or E9W_RS08770 or WP_003672729.1 | -
C181 Fatty Acid Activation | ATP + CoA + octadecenoate (n-C18:1) → AMP + Octadecenoyl-CoA (n-C18:1CoA) + Diphosphate | cytoplasm | 6.2.1.3 | E9W_RS08765 or WP_003657607.1 or E9W_RS08770 or WP_003672729.1 | -
fatty-acid--CoA ligase (ANTEISO15) | ATP + CoA + Fatty acid (Anteiso-C15:0) ⇌ fa4coa,Anteiso-C15:0 CoA Anteisopentadecanoyl-CoA + AMP + Diphosphate | cytoplasm | 6.2.1.3 | E9W_RS08770 or WP_003672729.1 or WP_003657607.1 or E9W_RS08765 | -
fatty-acid--CoA ligase (ANTEISO17) | ATP + CoA + Fatty acid (Anteiso-C17:0) ⇌ fa12coa,Anteiso-C17:0 CoA Anteisoheptadecanoyl-CoA + AMP + Diphosphate | cytoplasm | 6.2.1.3 | E9W_RS08765 or WP_003657607.1 or WP_003672729.1 or E9W_RS08770 | -
fatty-acid--CoA ligase (ISO14) | ATP + CoA + Fatty acid (Iso-C14:0) ⇌ AMP + fa1coa,Iso-C14:0 CoA Isotetradecanoyl-CoA + Diphosphate | cytoplasm | 6.2.1.3 | E9W_RS08765 or WP_003672729.1 or E9W_RS08770 or WP_003657607.1 | -
fatty-acid--CoA ligase (ISO15) | ATP + CoA + Fatty acid (Iso-C15:0) ⇌ AMP + fa3coa,Iso-C15:0 CoA Isopentadecanoyl-CoA + Diphosphate | cytoplasm | 6.2.1.3 | WP_003672729.1 or E9W_RS08770 or WP_003657607.1 or E9W_RS08765 | -
fatty-acid--CoA ligase (ISO16) | ATP + CoA + Fatty acid (iso-C16:0) ⇌ AMP + fa6coa,Iso-C16:0 CoA Isohexadecanoyl-CoA + Diphosphate | cytoplasm | 6.2.1.3 | E9W_RS08770 or WP_003672729.1 or WP_003657607.1 or E9W_RS08765 | -
fatty-acid--CoA ligase (ISO17) | ATP + CoA + Fatty acid (Iso-C17:0) ⇌ AMP + fa11coa, Iso-C17:0 CoA Isoheptadecanoyl-CoA + Diphosphate | cytoplasm | 6.2.1.3 | WP_003657607.1 or WP_003672729.1 or E9W_RS08770 or E9W_RS08765 | -
3-hydroxyacyl-CoA dehydrogenase (acetoacetyl-CoA) | Acetoacetyl-CoA + H+ + NADH ⇌ (S)-3-hydroxybutanoyl-CoA(4-) + NAD+ | cytoplasm | 1.1.1.35 | (unknown gene and E9W_RS00165) or E9W_RS00165 | -
3-hydroxyacyl-CoA dehydratase (3-hydroxybutanoyl-CoA) | (S)-3-hydroxybutanoyl-CoA(4-) ⇌ crotonoyl-CoA(4-) + H2O | cytoplasm | 4.2.1.17 | E9W_RS09200 or E9W_RS00165 or WP_003666668.1 | -
3-hydroxyacyl-CoA dehydrogenase (3-oxohexanoyl-CoA) | 3-Oxohexanoyl-CoA + H+ + NADH ⇌ (S)-3-Hydroxyhexanoyl-CoA + NAD+ | cytoplasm | 1.1.1.35 | (unknown gene and E9W_RS00165) or E9W_RS00165 | -
3-hydroxyacyl-CoA dehydrogenase (3-oxooctanoyl-CoA) | 3-Oxooctanoyl-CoA + H+ + NADH ⇌ (S)-3-Hydroxyoctanoyl-CoA + NAD+ | cytoplasm | 1.1.1.35 | (E9W_RS00165 and unknown gene) or E9W_RS00165 | -
3-hydroxyacyl-CoA dehydratase (3-hydroxyoctanoyl-CoA) | (S)-3-Hydroxyoctanoyl-CoA ⇌ H2O + trans-Oct-2-enoyl-CoA | cytoplasm | 4.2.1.17 | E9W_RS00165 or WP_003666668.1 or E9W_RS09200 | -
3-hydroxyacyl-CoA dehydrogenase (3-oxodecanoyl-CoA) | 3-Oxodecanoyl-CoA + H+ + NADH ⇌ (S)-3-Hydroxydecanoyl-CoA + NAD+ | cytoplasm | 1.1.1.35 | (E9W_RS00165 and unknown gene) or E9W_RS00165 | -
3-hydroxyacyl-CoA dehydratase (3-hydroxydecanoyl-CoA) | (S)-3-Hydroxydecanoyl-CoA ⇌ trans-Dec-2-enoyl-CoA + H2O | cytoplasm | 4.2.1.17 | E9W_RS09200 or E9W_RS00165 or WP_003666668.1 | -
3-hydroxyacyl-CoA dehydrogenase (3-oxododecanoyl-CoA) | 3-Oxododecanoyl-CoA + H+ + NADH ⇌ (S)-3-Hydroxydodecanoyl-CoA + NAD+ | cytoplasm | 1.1.1.35 | (E9W_RS00165 and unknown gene) or E9W_RS00165 | -
3-hydroxyacyl-CoA dehydratase (3-hydroxydodecanoyl-CoA) | (S)-3-Hydroxydodecanoyl-CoA ⇌ trans-Dodec-2-enoyl-CoA + H2O | cytoplasm | 4.2.1.17 | E9W_RS09200 or WP_003666668.1 or E9W_RS00165 | -
3-hydroxyacyl-CoA dehydrogenase (3-oxotetradecanoyl-CoA) | 3-Oxotetradecanoyl-CoA + H+ + NADH ⇌ (S)-3-Hydroxytetradecanoyl-CoA + NAD+ | cytoplasm | 1.1.1.35 | (E9W_RS00165 and unknown gene) or E9W_RS00165 | -
3-hydroxyacyl-CoA dehydratase (3-hydroxytetradecanoyl-CoA) | (S)-3-Hydroxytetradecanoyl-CoA ⇌ H2O + trans-Tetradec-2-enoyl-CoA | cytoplasm | 4.2.1.17 | E9W_RS00165 or WP_003666668.1 or E9W_RS09200 | -
3-hydroxyacyl-CoA dehydrogenase (3-oxohexadecanoyl-CoA) | 3-oxopalmitoyl-CoA(4-) + H+ + NADH ⇌ (S)-3-Hydroxyhexadecanoyl-CoA + NAD+ | cytoplasm | 1.1.1.35 | (unknown gene and E9W_RS00165) or E9W_RS00165 | -
3-hydroxyacyl-CoA dehydratase (3-hydroxyhexadecanoyl-CoA) | (S)-3-Hydroxyhexadecanoyl-CoA ⇌ H2O + trans-Hexadec-2-enoyl-CoA | cytoplasm | 4.2.1.17 | WP_003666668.1 or E9W_RS00165 or E9W_RS09200 | -
3-hydroxyadipyl-CoA dehydrogenase (NADH) | (3S)-3-Hydroxyadipyl-CoA + NAD+ → H+ + NADH + 3-Oxoadipyl-CoA | cytoplasm | 1.1.1.35 | (unknown gene and E9W_RS00165) or E9W_RS00165 | -
beta-ketoacyl-ACP synthase | Acetyl-ACP + H+ + Malonyl-[acyl-carrier protein] → acyl carrier protein + Acetoacetyl-ACP + CO2 | cytoplasm | 2.3.1.41 | (E9W_RS01645 and E9W_RS07355) or E9W_RS05775 | -
3-oxoacyl-[acyl-carrier-protein] reductase (n-C4:0) | Acetoacetyl-ACP + H+ + NADPH ⇌ (3R)-3-Hydroxyacyl-[acyl-carrier protein] + NADP+ | cytoplasm | 1.1.1.100 | E9W_RS03885 or E9W_RS00770 | -
3-hydroxyacyl-[acyl-carrier-protein] dehydratase (n-C4:0) | (3R)-3-Hydroxyacyl-[acyl-carrier protein] → But-2-enoyl-[acyl-carrier protein] + H2O | cytoplasm | 4.2.1.59 | - | -
enoyl-[acyl-carrier-protein] reductase (NADH) (n-C4:0) | But-2-enoyl-[acyl-carrier protein] + H+ + NADH → Butyryl-ACP (n-C4:0ACP) + NAD+ | cytoplasm | 1.3.1.9 | E9W_RS02580 | -
3-oxoacyl-[acyl-carrier-protein] synthase (n-C6:0) | Butyryl-ACP (n-C4:0ACP) + H+ + Malonyl-[acyl-carrier protein] → 3-Oxohexanoyl-[acyl-carrier protein] + acyl carrier protein + CO2 | cytoplasm | 2.3.1.41 | (E9W_RS07355 and E9W_RS01645) or E9W_RS05775 | -
3-oxoacyl-[acyl-carrier-protein] reductase (n-C6:0) | 3-Oxohexanoyl-[acyl-carrier protein] + H+ + NADPH ⇌ (R)-3-Hydroxyhexanoyl-[acyl-carrier protein] + NADP+ | cytoplasm | 1.1.1.100 | E9W_RS00770 or E9W_RS03885 | -
3-hydroxyacyl-[acyl-carrier-protein] dehydratase (n-C6:0) | (R)-3-Hydroxyhexanoyl-[acyl-carrier protein] → H2O + trans-Hex-2-enoyl-[acyl-carrier protein] | cytoplasm | 4.2.1.59 | - | -
enoyl-[acyl-carrier-protein] reductase (NADH) (n-C6:0) | H+ + NADH + trans-Hex-2-enoyl-[acyl-carrier protein] → Hexanoyl-ACP (n-C6:0ACP) + NAD+ | cytoplasm | 1.3.1.9 | E9W_RS02580 | -
3-oxoacyl-[acyl-carrier-protein] synthase (n-C8:0) | H+ + Hexanoyl-ACP (n-C6:0ACP) + Malonyl-[acyl-carrier protein] → 3-Oxooctanoyl-[acyl-carrier protein] + acyl carrier protein + CO2 | cytoplasm | 2.3.1.41 | (E9W_RS07355 and E9W_RS01645) or E9W_RS05775 | -
3-oxoacyl-[acyl-carrier-protein] reductase (n-C8:0) | 3-Oxooctanoyl-[acyl-carrier protein] + H+ + NADPH ⇌ (R)-3-Hydroxyoctanoyl-[acyl-carrier protein] + NADP+ | cytoplasm | 1.1.1.100 | E9W_RS03885 or E9W_RS00770 | -
3-hydroxyacyl-[acyl-carrier-protein] dehydratase (n-C8:0) | (R)-3-Hydroxyoctanoyl-[acyl-carrier protein] → H2O + trans-Oct-2-enoyl-[acyl-carrier protein] | cytoplasm | 4.2.1.59 | - | -
enoyl-[acyl-carrier-protein] reductase (NADH) (n-C8:0) | H+ + NADH + trans-Oct-2-enoyl-[acyl-carrier protein] → NAD+ + Octanoyl-ACP (n-C8:0ACP) | cytoplasm | 1.3.1.9 | E9W_RS02580 | -
3-oxoacyl-[acyl-carrier-protein] synthase (n-C10:0) | H+ + Malonyl-[acyl-carrier protein] + Octanoyl-ACP (n-C8:0ACP) → 3-Oxodecanoyl-[acyl-carrier protein] + acyl carrier protein + CO2 | cytoplasm | 2.3.1.41 | (E9W_RS01645 and E9W_RS07355) or E9W_RS05775 | -
3-oxoacyl-[acyl-carrier-protein] reductase (n-C10:0) | 3-Oxodecanoyl-[acyl-carrier protein] + H+ + NADPH ⇌ (R)-3-Hydroxydecanoyl-[acyl-carrier protein] + NADP+ | cytoplasm | 1.1.1.100 | E9W_RS00770 or E9W_RS03885 | -
3-hydroxyacyl-[acyl-carrier-protein] dehydratase (n-C10:0) | (R)-3-Hydroxydecanoyl-[acyl-carrier protein] → H2O + trans-Dec-2-enoyl-[acyl-carrier protein] | cytoplasm | 4.2.1.59 | - | -
enoyl-[acyl-carrier-protein] reductase (NADH) (n-C10:0) | H+ + NADH + trans-Dec-2-enoyl-[acyl-carrier protein] → Decanoyl-ACP (n-C10:0ACP) + NAD+ | cytoplasm | 1.3.1.9 | E9W_RS02580 | -
3-oxoacyl-[acyl-carrier-protein] synthase (n-C12:0) | Decanoyl-ACP (n-C10:0ACP) + H+ + Malonyl-[acyl-carrier protein] → 3-Oxododecanoyl-[acyl-carrier protein] + acyl carrier protein + CO2 | cytoplasm | 2.3.1.41 | (E9W_RS01645 and E9W_RS07355) or E9W_RS05775 | -
3-oxoacyl-[acyl-carrier-protein] reductase (n-C12:0) | 3-Oxododecanoyl-[acyl-carrier protein] + H+ + NADPH ⇌ (R)-3-Hydroxydodecanoyl-[acyl-carrier protein] + NADP+ | cytoplasm | 1.1.1.100 | E9W_RS00770 or E9W_RS03885 | -
3-hydroxyacyl-[acyl-carrier-protein] dehydratase (n-C12:0) | (R)-3-Hydroxydodecanoyl-[acyl-carrier protein] → H2O + trans-Dodec-2-enoyl-[acyl-carrier protein] | cytoplasm | 4.2.1.59 | - | -
enoyl-[acyl-carrier-protein] reductase (NADH) (n-C12:0) | H+ + NADH + trans-Dodec-2-enoyl-[acyl-carrier protein] → Dodecanoyl-ACP (n-C12:0ACP) + NAD+ | cytoplasm | 1.3.1.9 | E9W_RS02580 | -
3-oxoacyl-[acyl-carrier-protein] synthase (n-C14:0) | Dodecanoyl-ACP (n-C12:0ACP) + H+ + Malonyl-[acyl-carrier protein] → 3-Oxotetradecanoyl-[acyl-carrier protein] + acyl carrier protein + CO2 | cytoplasm | 2.3.1.41 | (E9W_RS01645 and E9W_RS07355) or E9W_RS05775 | -
3-oxoacyl-[acyl-carrier-protein] reductase (n-C14:0) | 3-Oxotetradecanoyl-[acyl-carrier protein] + H+ + NADPH ⇌ (R)-3-Hydroxytetradecanoyl-[acyl-carrier protein] + NADP+ | cytoplasm | 1.1.1.100 | E9W_RS00770 or E9W_RS03885 | -
3-hydroxyacyl-[acyl-carrier-protein] dehydratase (n-C14:0) | (R)-3-Hydroxytetradecanoyl-[acyl-carrier protein] → H2O + trans-Tetradec-2-enoyl-[acyl-carrier protein] | cytoplasm | 4.2.1.59 | - | -
enoyl-[acyl-carrier-protein] reductase (NADH) (n-C14:0) | H+ + NADH + trans-Tetradec-2-enoyl-[acyl-carrier protein] → Myristoyl-ACP (n-C14:0ACP) + NAD+ | cytoplasm | 1.3.1.9 | E9W_RS02580 | -
3-oxoacyl-[acyl-carrier-protein] synthase (n-C16:0) | H+ + Malonyl-[acyl-carrier protein] + Myristoyl-ACP (n-C14:0ACP) → 3-Oxohexadecanoyl-[acyl-carrier protein] + acyl carrier protein + CO2 | cytoplasm | 2.3.1.41 | (E9W_RS01645 and E9W_RS07355) or E9W_RS05775 | -
3-oxoacyl-[acyl-carrier-protein] reductase (n-C16:0) | 3-Oxohexadecanoyl-[acyl-carrier protein] + H+ + NADPH ⇌ R-3-hydroxypalmitoyl-[acyl-carrier protein] + NADP+ | cytoplasm | 1.1.1.100 | E9W_RS03885 or E9W_RS00770 | -
3-hydroxyacyl-[acyl-carrier-protein] dehydratase (n-C16:0) | R-3-hydroxypalmitoyl-[acyl-carrier protein] → H2O + trans-Hexadec-2-enoyl-[acyl-carrier protein] | cytoplasm | 4.2.1.59 | - | -
enoyl-[acyl-carrier-protein] reductase (NADH) (n-C16:0) | H+ + NADH + trans-Hexadec-2-enoyl-[acyl-carrier protein] → NAD+ + Palmitoyl-ACP (n-C16:0ACP) | cytoplasm | 1.3.1.9 | E9W_RS02580 | -
3-oxoacyl-[acyl-carrier-protein] synthase (n-C18:0) | H+ + Malonyl-[acyl-carrier protein] + Palmitoyl-ACP (n-C16:0ACP) → 3-Oxooctadecanoyl-[acyl-carrier protein] + acyl carrier protein + CO2 | cytoplasm | 2.3.1.41 | E9W_RS01645 and E9W_RS07355 | -
3-oxoacyl-[acyl-carrier-protein] reductase (n-C18:0) | 3-Oxooctadecanoyl-[acyl-carrier protein] + H+ + NADPH ⇌ (R)-3-Hydroxyoctadecanoyl-[acyl-carrier protein] + NADP+ | cytoplasm | 1.1.1.100 | E9W_RS00770 or E9W_RS03885 | -
3-hydroxyacyl-[acyl-carrier-protein] dehydratase (n-C18:0) | (R)-3-Hydroxyoctadecanoyl-[acyl-carrier protein] → H2O + trans-octadec-2-enoyl-[acyl-carrier protein] | cytoplasm | 4.2.1.59 | - | -
enoyl-[acyl-carrier-protein] reductase (NADH) (n-C18:0) | H+ + NADH + trans-octadec-2-enoyl-[acyl-carrier protein] → NAD+ + Octadecanoyl-ACP (n-C18:0ACP) | cytoplasm | 1.3.1.9 | E9W_RS02580 | -
Palmitoyl Coenzyme A Hydrolase | docosanoylcoa + H2O ⇌ CoA + Behenic acid + H+ | cytoplasm | - | E9W_RS03815 or fghA | -
Palmitoyl Coenzyme A Hydrolase | H2O + tetracosanoyl-CoA (n-C24:0CoA) ⇌ CoA + H+ + lignocerate | cytoplasm | 3.1.2.2 | E9W_RS03815 or fghA | -
RE3237 | H2O + nervonyl coenzyme A ⇌ CoA + H+ + nervonate | cytoplasm | - | E9W_RS03815 or fghA | -
RE3238 | 11-cis-eicosenoyl-CoA + H2O ⇌ Eicosenoic acid + CoA + H+ | cytoplasm | - | E9W_RS03815 or fghA | -
RE3239 | cis-13-docosenoyl-CoA + H2O ⇌ CoA + docosenoic acid (C22:1) + H+ | cytoplasm | - | E9W_RS03815 or fghA | -

Genes: E9W_RS00770, E9W_RS03885, E9W_RS01645, E9W_RS07355, E9W_RS05775, E9W_RS02580, E9W_RS09200, E9W_RS00165, WP_003666668.1, WP_003657607.1, E9W_RS08770, WP_003672729.1, E9W_RS08765, E9W_RS03815, fghA

Subsystem: Fatty acid synthesis